Metabolic pathways - Enterococcus avium (part 2 of 6)
KEGG pathway eav01100
Organism: Enterococcus avium (Prokaryotes > Bacteria > Bacilli > Enterococcus)
Projected from a reference pathway through KEGG orthologs, so not all of it need apply to this organism.

## Methionine biosynthesis, aspartate => homoserine => methionine (module M00017, complete in this genome)
(9) L-Homocysteine <=> L-Methionine. 5-Methyltetrahydrofolate + L-Homocysteine <=> Tetrahydrofolate + L-Methionine (R00946, EC 2.1.1.13). Catalysed by 5-methyltetrahydrofolate--homocysteine methyltransferase: EH197_12125.

## Deoxyribonucleotide biosynthesis, ADP/GDP/CDP/UDP => dATP/dGTP/dCTP/dUTP (module M00053, complete in this genome)
(1) ADP <=> dADP. dADP + Thioredoxin disulfide + H2O <=> Thioredoxin + ADP (R02017, EC 1.17.4.1). Catalysed by ribonucleoside-diphosphate reductase alpha chain: nrdE (EH197_19775); ribonucleoside-diphosphate reductase beta chain: nrdF (EH197_19780).
(2) dADP <=> dATP. ATP + dADP <=> ADP + dATP (R01137, EC 2.7.4.6). Catalysed by nucleoside-diphosphate kinase: EH197_04935.
(3) New starting compound: GDP <=> dGDP. dGDP + Thioredoxin disulfide + H2O <=> GDP + Thioredoxin (R02019, EC 1.17.4.1). Catalysed by ribonucleoside-diphosphate reductase alpha chain: nrdE; ribonucleoside-diphosphate reductase beta chain: nrdF.
(4) dGDP <=> dGTP. ATP + dGDP <=> ADP + dGTP (R01857, EC 2.7.4.6). Catalysed by nucleoside-diphosphate kinase: EH197_04935.
(5) New starting compound: CDP <=> dCDP. dCDP + Thioredoxin disulfide + H2O <=> Thioredoxin + CDP (R02024, EC 1.17.4.1). Catalysed by ribonucleoside-diphosphate reductase alpha chain: nrdE; ribonucleoside-diphosphate reductase beta chain: nrdF.
(6) dCDP <=> dCTP. ATP + dCDP <=> ADP + dCTP (R02326, EC 2.7.4.6). Catalysed by nucleoside-diphosphate kinase: EH197_04935.
(7) New starting compound: UDP <=> dUDP. dUDP + Thioredoxin disulfide + H2O <=> Thioredoxin + UDP (R02018, EC 1.17.4.1). Catalysed by ribonucleoside-diphosphate reductase alpha chain: nrdE; ribonucleoside-diphosphate reductase beta chain: nrdF.
(8) dUDP <=> dUTP. ATP + dUDP <=> ADP + dUTP (R02331, EC 2.7.4.6). Catalysed by nucleoside-diphosphate kinase: EH197_04935.

## Gluconeogenesis, oxaloacetate => fructose-6P (module M00003, complete in this genome)
(1) Oxaloacetate <=> Phosphoenolpyruvate. ATP + Oxaloacetate <=> ADP + Phosphoenolpyruvate + CO2 (R00341, EC 4.1.1.49). Catalysed by phosphoenolpyruvate carboxykinase (ATP): EH197_15415.
(2) Phosphoenolpyruvate <=> 2-Phospho-D-glycerate. Reaction R00658 (EH197_13705), as in step 9 of module M00001.
(3) 2-Phospho-D-glycerate <=> 3-Phospho-D-glycerate. Reaction R01518 (EH197_07780, EH197_16110), as in step 8 of module M00001.
(4) 3-Phospho-D-glycerate <=> 3-Phospho-D-glyceroyl phosphate. Reaction R01512 (pgk), as in step 7 of module M00001.
(5) 3-Phospho-D-glyceroyl phosphate <=> D-Glyceraldehyde 3-phosphate. Reaction R01061 (gap), as in step 6 of module M00001.
(6) D-Glyceraldehyde 3-phosphate <=> Glycerone phosphate. Reaction R01015 (EH197_04925, EH197_05410, EH197_06195, EH197_13700), as in step 5 of module M00001.
(7) Glycerone phosphate + D-Glyceraldehyde 3-phosphate <=> D-Fructose 1,6-bisphosphate. Reaction R01068 (EH197_02665, EH197_05405, EH197_06300, EH197_12635, EH197_12680, EH197_13540, EH197_13730, EH197_19425, EH197_20190, EH197_20880, EH197_22625, EH197_22630, EH197_03450), as in step 4 of module M00001.
(8) D-Fructose 1,6-bisphosphate <=> D-Fructose 6-phosphate. D-Fructose 1,6-bisphosphate + H2O <=> D-Fructose 6-phosphate + Orthophosphate (R00762, EC 3.1.3.11). Catalysed by fructose-1,6-bisphosphatase III: EH197_10990.

## Lysine biosynthesis, DAP dehydrogenase pathway, aspartate => lysine (module M00526, complete in this genome)
(1) L-Aspartate <=> 4-Phospho-L-aspartate. Reaction R00480 (EH197_10335), as in step 1 of module M00017.
(2) 4-Phospho-L-aspartate <=> L-Aspartate 4-semialdehyde. Reaction R02291 (EH197_09690), as in step 2 of module M00017.
(3) L-Aspartate 4-semialdehyde <=> (2S,4S)-4-Hydroxy-2,3,4,5-tetrahydrodipicolinate. L-Aspartate 4-semialdehyde + Pyruvate <=> (2S,4S)-4-Hydroxy-2,3,4,5-tetrahydrodipicolinate + H2O (R10147, EC 4.3.3.7). Catalysed by 4-hydroxy-tetrahydrodipicolinate synthase: dapA (EH197_02325), dapA (EH197_06855), EH197_06935, dapA (EH197_22785).
(4) (2S,4S)-4-Hydroxy-2,3,4,5-tetrahydrodipicolinate <=> 2,3,4,5-Tetrahydrodipicolinate. 2,3,4,5-Tetrahydrodipicolinate + NAD+ + H2O <=> (2S,4S)-4-Hydroxy-2,3,4,5-tetrahydrodipicolinate + NADH + H+ (R04198, EC 1.17.1.8). Catalysed by 4-hydroxy-tetrahydrodipicolinate reductase: EH197_06930, EH197_20745. Alternatively: 2,3,4,5-Tetrahydrodipicolinate + NADP+ + H2O <=> (2S,4S)-4-Hydroxy-2,3,4,5-tetrahydrodipicolinate + NADPH + H+ (R04199, EC 1.17.1.8). Catalysed by 4-hydroxy-tetrahydrodipicolinate reductase: EH197_06930, EH197_20745.
(5) 2,3,4,5-Tetrahydrodipicolinate <=> L-2-Amino-6-oxoheptanedioate. L-2-Amino-6-oxoheptanedioate <=> 2,3,4,5-Tetrahydrodipicolinate + H2O (R04336). Non-enzymatic.
(6) L-2-Amino-6-oxoheptanedioate <=> meso-2,6-Diaminoheptanedioate. meso-2,6-Diaminoheptanedioate + NADP+ + H2O <=> L-2-Amino-6-oxoheptanedioate + Ammonia + NADPH + H+ (R02755, EC 1.4.1.16). Catalysed by diaminopimelate dehydrogenase: EH197_09270.
(7) meso-2,6-Diaminoheptanedioate <=> L-Lysine. meso-2,6-Diaminoheptanedioate <=> L-Lysine + CO2 (R00451, EC 4.1.1.20). Catalysed by diaminopimelate decarboxylase: lysA (EH197_06955).

## Citrate cycle, first carbon oxidation, oxaloacetate => 2-oxoglutarate (module M00010, complete in this genome)
(1) Oxaloacetate + Acetyl-CoA <=> Citrate. Citrate + CoA <=> Acetyl-CoA + H2O + Oxaloacetate (R00351, EC 2.3.3.1, 2.3.3.5). Catalysed by citrate synthase: EH197_17175.
(2) Citrate <=> Isocitrate. Citrate <=> cis-Aconitate + H2O (R01325, EC 4.2.1.3). Catalysed by aconitate hydratase: acnA (EH197_17180). Then: Isocitrate <=> cis-Aconitate + H2O (R01900, EC 4.2.1.3). Catalysed by aconitate hydratase: acnA. Alternatively: Citrate <=> Isocitrate (R01324, EC 4.2.1.3). Catalysed by aconitate hydratase: acnA.
(3) Isocitrate <=> 2-Oxoglutarate. Isocitrate + NADP+ <=> Oxalosuccinate + NADPH + H+ (R01899, EC 1.1.1.42). Catalysed by isocitrate dehydrogenase: EH197_17185. Then: Oxalosuccinate <=> 2-Oxoglutarate + CO2 (R00268, EC 1.1.1.42). Catalysed by isocitrate dehydrogenase: EH197_17185. Alternatively: Isocitrate + NADP+ <=> 2-Oxoglutarate + CO2 + NADPH + H+ (R00267, EC 1.1.1.42). Catalysed by isocitrate dehydrogenase: EH197_17185.

## UDP-MurNAc biosynthesis, Fru-6P => UDP-MurNAc (module M00995, complete in this genome)
(1) D-Fructose 6-phosphate <=> D-Glucosamine 6-phosphate. L-Glutamine + D-Fructose 6-phosphate <=> L-Glutamate + D-Glucosamine 6-phosphate (R00768, EC 2.6.1.16). Catalysed by glutamine---fructose-6-phosphate transaminase (isomerizing): glmS (EH197_16240).
(2) D-Glucosamine 6-phosphate <=> alpha-D-Glucosamine 1-phosphate. alpha-D-Glucosamine 1-phosphate <=> D-Glucosamine 6-phosphate (R02060, EC 5.4.2.10). Catalysed by phosphoglucosamine mutase: EH197_16245.
(3) alpha-D-Glucosamine 1-phosphate <=> N-Acetyl-alpha-D-glucosamine 1-phosphate. Acetyl-CoA + alpha-D-Glucosamine 1-phosphate <=> CoA + N-Acetyl-alpha-D-glucosamine 1-phosphate (R05332, EC 2.3.1.157). Catalysed by bifunctional UDP-N-acetylglucosamine pyrophosphorylase / glucosamine-1-phosphate N-acetyltransferase: glmU (EH197_07660).
(4) N-Acetyl-alpha-D-glucosamine 1-phosphate <=> UDP-N-acetyl-alpha-D-glucosamine. UTP + N-Acetyl-alpha-D-glucosamine 1-phosphate <=> Diphosphate + UDP-N-acetyl-alpha-D-glucosamine (R00416, EC 2.7.7.23). Catalysed by bifunctional UDP-N-acetylglucosamine pyrophosphorylase / glucosamine-1-phosphate N-acetyltransferase: glmU.
(5) UDP-N-acetyl-alpha-D-glucosamine <=> UDP-N-acetyl-3-(1-carboxyvinyl)-D-glucosamine. Phosphoenolpyruvate + UDP-N-acetyl-alpha-D-glucosamine <=> UDP-N-acetyl-3-(1-carboxyvinyl)-D-glucosamine + Orthophosphate (R00660, EC 2.5.1.7). Catalysed by UDP-N-acetylglucosamine 1-carboxyvinyltransferase: murA (EH197_10515), EH197_13735.
(6) UDP-N-acetyl-3-(1-carboxyvinyl)-D-glucosamine <=> UDP-N-acetylmuramate. UDP-N-acetylmuramate + NAD+ <=> UDP-N-acetyl-3-(1-carboxyvinyl)-D-glucosamine + NADH + H+ (R03191, EC 1.3.1.98). Catalysed by UDP-N-acetylmuramate dehydrogenase: murB (EH197_12280). Alternatively: UDP-N-acetylmuramate + NADP+ <=> UDP-N-acetyl-3-(1-carboxyvinyl)-D-glucosamine + NADPH + H+ (R03192, EC 1.3.1.98). Catalysed by UDP-N-acetylmuramate dehydrogenase: murB.

## Tryptophan biosynthesis, chorismate => tryptophan (module M00023, complete in this genome)
(1) Chorismate <=> Anthranilate. Chorismate + Ammonia <=> Anthranilate + Pyruvate + H2O (R00985, EC 4.1.3.27). Catalysed by anthranilate synthase component I: trpE (EH197_01815); anthranilate synthase component II: EH197_01820. Alternatively: Chorismate + L-Glutamine <=> Anthranilate + Pyruvate + L-Glutamate (R00986, EC 4.1.3.27). Catalysed by anthranilate synthase component I: trpE; anthranilate synthase component II: EH197_01820.
(2) Anthranilate <=> N-(5-Phospho-D-ribosyl)anthranilate. N-(5-Phospho-D-ribosyl)anthranilate + Diphosphate <=> Anthranilate + 5-Phospho-alpha-D-ribose 1-diphosphate (R01073, EC 2.4.2.18). Catalysed by anthranilate phosphoribosyltransferase: trpD (EH197_01825).
(3) N-(5-Phospho-D-ribosyl)anthranilate <=> 1-(2-Carboxyphenylamino)-1-deoxy-D-ribulose 5-phosphate (R03509, EC 5.3.1.24). Catalysed by phosphoribosylanthranilate isomerase: EH197_01835.
(4) 1-(2-Carboxyphenylamino)-1-deoxy-D-ribulose 5-phosphate <=> Indoleglycerol phosphate. 1-(2-Carboxyphenylamino)-1-deoxy-D-ribulose 5-phosphate <=> Indoleglycerol phosphate + CO2 + H2O (R03508, EC 4.1.1.48). Catalysed by indole-3-glycerol phosphate synthase: trpC (EH197_01830).
(5) Indoleglycerol phosphate <=> L-Tryptophan. L-Serine + Indoleglycerol phosphate <=> L-Tryptophan + D-Glyceraldehyde 3-phosphate + H2O (R02722, EC 4.2.1.20). Catalysed by tryptophan synthase alpha chain: EH197_01845, EH197_06690; tryptophan synthase beta chain: trpB (EH197_01840).

## Pyrimidine deoxyribonucleotide biosynthesis, UDP => dTTP (module M00938, complete in this genome)
(1) UDP <=> dUDP. Reaction R02018 (nrdE, nrdF), as in step 7 of module M00053.
(2) dUDP <=> dUTP. Reaction R02331 (EH197_04935), as in step 8 of module M00053.
(3) dUTP <=> dUMP. dUTP + H2O <=> dUMP + Diphosphate (R02100, EC 3.6.1.23). Catalysed by dUTP diphosphatase: EH197_01280.
(4) dUMP <=> dTMP. dUMP + 5,10-Methylenetetrahydrofolate <=> Dihydrofolate + dTMP (R02101, EC 2.1.1.45). Catalysed by thymidylate synthase: thyA (EH197_05825).
(5) dTMP <=> dTDP. ATP + dTMP <=> ADP + dTDP (R02094, EC 2.7.4.9). Catalysed by dTMP kinase: EH197_20460.
(6) dTDP <=> dTTP. ATP + dTDP <=> ADP + dTTP (R02093, EC 2.7.4.6). Catalysed by nucleoside-diphosphate kinase: EH197_04935.

## Ornithine biosynthesis, glutamate => ornithine (module M00028, complete in this genome)
(1) L-Glutamate <=> N-Acetyl-L-glutamate. Acetyl-CoA + L-Glutamate <=> CoA + N-Acetyl-L-glutamate (R00259, EC 2.3.1.1). Catalysed by glutamate N-acetyltransferase / amino-acid N-acetyltransferase: argJ (EH197_15210).
(2) N-Acetyl-L-glutamate <=> N-Acetyl-L-glutamate 5-phosphate. ATP + N-Acetyl-L-glutamate <=> ADP + N-Acetyl-L-glutamate 5-phosphate (R02649, EC 2.7.2.8). Catalysed by acetylglutamate kinase: argB (EH197_15215).
(3) N-Acetyl-L-glutamate 5-phosphate <=> N-Acetyl-L-glutamate 5-semialdehyde. N-Acetyl-L-glutamate 5-semialdehyde + Orthophosphate + NADP+ <=> N-Acetyl-L-glutamate 5-phosphate + NADPH + H+ (R03443, EC 1.2.1.38). Catalysed by N-acetyl-gamma-glutamyl-phosphate reductase: EH197_15205.
(4) N-Acetyl-L-glutamate 5-semialdehyde <=> N-Acetylornithine. N-Acetylornithine + 2-Oxoglutarate <=> N-Acetyl-L-glutamate 5-semialdehyde + L-Glutamate (R02283, EC 2.6.1.11). Catalysed by acetylornithine/N-succinyldiaminopimelate aminotransferase: EH197_15220.
(5) N-Acetylornithine <=> L-Ornithine. N-Acetylornithine + L-Glutamate <=> L-Ornithine + N-Acetyl-L-glutamate (R02282, EC 2.3.1.35). Catalysed by glutamate N-acetyltransferase / amino-acid N-acetyltransferase: argJ.

## Guanine ribonucleotide biosynthesis, IMP => GDP,GTP (module M00050, complete in this genome)
(1) IMP <=> Xanthosine 5'-phosphate. IMP + NAD+ + H2O <=> Xanthosine 5'-phosphate + NADH + H+ (R01130, EC 1.1.1.205). Catalysed by IMP dehydrogenase: guaB (EH197_24170).
(2) Xanthosine 5'-phosphate <=> GMP. ATP + Xanthosine 5'-phosphate + Ammonia <=> AMP + Diphosphate + GMP (R01230, EC 6.3.5.2). Catalysed by GMP synthase (glutamine-hydrolysing): EH197_22950. Alternatively: ATP + Xanthosine 5'-phosphate + L-Glutamine + H2O <=> AMP + Diphosphate + GMP + L-Glutamate (R01231, EC 6.3.5.2). Catalysed by GMP synthase (glutamine-hydrolysing): EH197_22950.
(3) GMP <=> GDP. ATP + GMP <=> ADP + GDP (R00332, EC 2.7.4.8). Catalysed by guanylate kinase: EH197_15580, EH197_22400.
(4) GDP <=> GTP. ATP + GDP <=> ADP + GTP (R00330, EC 2.7.4.6). Catalysed by nucleoside-diphosphate kinase: EH197_04935.

## Pyrimidine ribonucleotide biosynthesis, UMP => UDP/UTP,CDP/CTP (module M00052, complete in this genome)
(1) UMP <=> UDP. ATP + UMP <=> ADP + UDP (R00158, EC 2.7.4.22). Catalysed by uridylate kinase: EH197_18325.
(2) UDP <=> UTP. ATP + UDP <=> ADP + UTP (R00156, EC 2.7.4.6). Catalysed by nucleoside-diphosphate kinase: EH197_04935.
(3) UTP <=> CTP. ATP + UTP + Ammonia <=> ADP + Orthophosphate + CTP (R00571, EC 6.3.4.2). Catalysed by CTP synthase: EH197_13725. Alternatively: ATP + UTP + L-Glutamine + H2O <=> ADP + Orthophosphate + CTP + L-Glutamate (R00573, EC 6.3.4.2). Catalysed by CTP synthase: EH197_13725.
(4) CTP <=> CDP. ATP + CDP <=> ADP + CTP (R00570, EC 2.7.4.6). Catalysed by nucleoside-diphosphate kinase: EH197_04935.

## Pantothenate biosynthesis, valine/L-aspartate => pantothenate (module M00119, complete in this genome)
(1) L-Valine <=> 3-Methyl-2-oxobutanoic acid. Reaction R01214 (EH197_15010), as in step 5 of module M00019.
(2) 3-Methyl-2-oxobutanoic acid <=> 2-Dehydropantoate. 5,10-Methylenetetrahydrofolate + 3-Methyl-2-oxobutanoic acid + H2O <=> Tetrahydrofolate + 2-Dehydropantoate (R01226, EC 2.1.2.11). Catalysed by 3-methyl-2-oxobutanoate hydroxymethyltransferase: panB (EH197_01920), panB (EH197_17595).
(3) 2-Dehydropantoate <=> (R)-Pantoate. (R)-Pantoate + NADP+ <=> 2-Dehydropantoate + NADPH + H+ (R02472, EC 1.1.1.169). Catalysed by 2-dehydropantoate 2-reductase: EH197_12095.
(4) New starting compound: L-Aspartate <=> beta-Alanine. L-Aspartate <=> beta-Alanine + CO2 (R00489, EC 4.1.1.11, 4.1.1.15). Catalysed by aspartate 1-decarboxylase: EH197_17585; glutamate decarboxylase: EH197_04065, EH197_09650, EH197_22695.
(5) (R)-Pantoate + beta-Alanine <=> Pantothenate. ATP + (R)-Pantoate + beta-Alanine <=> AMP + Diphosphate + Pantothenate (R02473, EC 6.3.2.1). Catalysed by pantoate--beta-alanine ligase: EH197_01925, EH197_17590.

## Adenine ribonucleotide biosynthesis, IMP => ADP,ATP (module M00049, complete in this genome)
(1) IMP <=> N6-(1,2-Dicarboxyethyl)-AMP. GTP + IMP + L-Aspartate <=> GDP + Orthophosphate + N6-(1,2-Dicarboxyethyl)-AMP (R01135, EC 6.3.4.4). Catalysed by adenylosuccinate synthase: EH197_00550.
(2) N6-(1,2-Dicarboxyethyl)-AMP <=> AMP. N6-(1,2-Dicarboxyethyl)-AMP <=> Fumarate + AMP (R01083, EC 4.3.2.2). Catalysed by adenylosuccinate lyase: purB.
(3) AMP <=> ADP. ATP + AMP <=> 2 ADP (R00127, EC 2.7.4.3). Catalysed by adenylate kinase: EH197_07920.
(4) ADP <=> ATP. ATP + NDP <=> ADP + Nucleoside triphosphate (R00331, EC 2.7.4.6). Catalysed by nucleoside-diphosphate kinase: EH197_04935.

## C1-unit interconversion, prokaryotes (module M00140, complete in this genome)
(1) Tetrahydrofolate <=> 5,10-Methylenetetrahydrofolate. 5,10-Methylenetetrahydrofolate + Glycine + H2O <=> Tetrahydrofolate + L-Serine (R00945, EC 2.1.2.1). Catalysed by glycine hydroxymethyltransferase: EH197_19490.
(2) 5,10-Methylenetetrahydrofolate <=> 5,10-Methenyltetrahydrofolate. 5,10-Methylenetetrahydrofolate + NADP+ <=> 5,10-Methenyltetrahydrofolate + NADPH (R01220, EC 1.5.1.5). Catalysed by methylenetetrahydrofolate dehydrogenase (NADP+) / methenyltetrahydrofolate cyclohydrolase: EH197_19165.
(3) 5,10-Methenyltetrahydrofolate <=> 10-Formyltetrahydrofolate. 5,10-Methenyltetrahydrofolate + H2O <=> 10-Formyltetrahydrofolate + H+ (R01655, EC 3.5.4.9). Catalysed by methylenetetrahydrofolate dehydrogenase (NADP+) / methenyltetrahydrofolate cyclohydrolase: EH197_19165.
(4) 10-Formyltetrahydrofolate <=> Tetrahydrofolate. Tetrahydrofolate + Formate + ATP <=> ADP + Orthophosphate + 10-Formyltetrahydrofolate (R00943, EC 6.3.4.3). Catalysed by formate--tetrahydrofolate ligase: EH197_15200.

## Formaldehyde assimilation, ribulose monophosphate pathway (module M00345, complete in this genome)
(1) D-Ribulose 5-phosphate + Formaldehyde <=> D-arabino-Hex-3-ulose 6-phosphate (R05338, EC 4.1.2.43). Catalysed by 3-hexulose-6-phosphate synthase: hxlA (EH197_05785), hxlA (EH197_09440), EH197_17130.
(2) D-arabino-Hex-3-ulose 6-phosphate <=> D-Fructose 6-phosphate (R05339, EC 5.3.1.27). Catalysed by 6-phospho-3-hexuloisomerase: EH197_02720, hxlB (EH197_05790), hxlB (EH197_09435), hxlB (EH197_17125).
(3) D-Fructose 6-phosphate <=> D-Fructose 1,6-bisphosphate. Reaction R00756 (EH197_08795, pfkA), as in step 3 of module M00001.
(4) D-Fructose 1,6-bisphosphate <=> D-Glyceraldehyde 3-phosphate. Reaction R01068 (EH197_02665, EH197_05405, EH197_06300, EH197_12635, EH197_12680, EH197_13540, EH197_13730, EH197_19425, EH197_20190, EH197_20880, EH197_22625, EH197_22630, EH197_03450), as in step 4 of module M00001.

## Coenzyme A biosynthesis, pantothenate => CoA (module M00120, complete in this genome)
(1) Pantothenate <=> D-4'-Phosphopantothenate. ATP + Pantothenate <=> ADP + D-4'-Phosphopantothenate (R03018, EC 2.7.1.33). Catalysed by type I pantothenate kinase: EH197_22945.
(2) D-4'-Phosphopantothenate <=> (R)-4'-Phosphopantothenoyl-L-cysteine. CTP + D-4'-Phosphopantothenate + L-Cysteine <=> CMP + Diphosphate + (R)-4'-Phosphopantothenoyl-L-cysteine (R04231, EC 6.3.2.5). Catalysed by phosphopantothenate---cysteine ligase (CTP): EH197_12295.
(3) (R)-4'-Phosphopantothenoyl-L-cysteine <=> Pantetheine 4'-phosphate. (R)-4'-Phosphopantothenoyl-L-cysteine <=> Pantetheine 4'-phosphate + CO2 (R03269, EC 4.1.1.36). Catalysed by phosphopantothenoylcysteine decarboxylase: coaC (EH197_12290).
(4) Pantetheine 4'-phosphate <=> Dephospho-CoA. ATP + Pantetheine 4'-phosphate <=> Diphosphate + Dephospho-CoA (R03035, EC 2.7.7.3). Catalysed by pantetheine-phosphate adenylyltransferase: EH197_15740.
(5) Dephospho-CoA <=> CoA. ATP + Dephospho-CoA <=> ADP + CoA (R00130, EC 2.7.1.24). Catalysed by dephospho-CoA kinase: EH197_16035.

## Galactose degradation, Leloir pathway, galactose => alpha-D-glucose-1P (module M00632, complete in this genome)
(1) D-Galactose <=> alpha-D-Galactose (R10619, EC 5.1.3.3). Catalysed by aldose 1-epimerase: EH197_06320, EH197_06990.
(2) alpha-D-Galactose <=> alpha-D-Galactose 1-phosphate. ATP + alpha-D-Galactose <=> ADP + alpha-D-Galactose 1-phosphate (R01092, EC 2.7.1.6). Catalysed by galactokinase: EH197_06985.
(3) alpha-D-Galactose 1-phosphate + UDP-glucose <=> UDP-alpha-D-galactose + D-Glucose 1-phosphate. UDP-glucose + alpha-D-Galactose 1-phosphate <=> D-Glucose 1-phosphate + UDP-alpha-D-galactose (R00955, EC 2.7.7.12). Catalysed by UDPglucose--hexose-1-phosphate uridylyltransferase: galT (EH197_18390).
(4) UDP-alpha-D-galactose <=> UDP-glucose. UDP-glucose <=> UDP-alpha-D-galactose (R00291, EC 5.1.3.2). Catalysed by UDP-glucose 4-epimerase: galE (EH197_18395), EH197_18825.

## Leucine biosynthesis, 2-oxoisovalerate => 2-oxoisocaproate (module M00432, complete in this genome)
(1) 3-Methyl-2-oxobutanoic acid + Acetyl-CoA <=> alpha-Isopropylmalate. alpha-Isopropylmalate + CoA <=> Acetyl-CoA + 3-Methyl-2-oxobutanoic acid + H2O (R01213, EC 2.3.3.13). Catalysed by 2-isopropylmalate synthase: EH197_19725.
(2) alpha-Isopropylmalate => (2R,3S)-3-Isopropylmalate. alpha-Isopropylmalate <=> 2-Isopropylmaleate + H2O (R03968, EC 4.2.1.33). Catalysed by 3-isopropylmalate/(R)-2-methylmalate dehydratase large subunit: leuC (EH197_19735); 3-isopropylmalate/(R)-2-methylmalate dehydratase small subunit: leuD (EH197_19740). Then: (2R,3S)-3-Isopropylmalate <=> 2-Isopropylmaleate + H2O (R04001, EC 4.2.1.33). Catalysed by 3-isopropylmalate/(R)-2-methylmalate dehydratase large subunit: leuC; 3-isopropylmalate/(R)-2-methylmalate dehydratase small subunit: leuD.
(3) (2R,3S)-3-Isopropylmalate <=> 4-Methyl-2-oxopentanoate. (2R,3S)-3-Isopropylmalate + NAD+ <=> (2S)-2-Isopropyl-3-oxosuccinate + NADH + H+ (R04426, EC 1.1.1.85). Catalysed by 3-isopropylmalate dehydrogenase: leuB (EH197_19730). Then: 4-Methyl-2-oxopentanoate + CO2 <=> (2S)-2-Isopropyl-3-oxosuccinate (R01652). Non-enzymatic.

## Fatty acid biosynthesis, initiation (module M00082, complete in this genome)
(1) Acetyl-CoA <=> Malonyl-CoA. ATP + Acetyl-CoA + HCO3- <=> ADP + Orthophosphate + Malonyl-CoA (R00742, EC 6.4.1.2). Catalysed by acetyl-CoA carboxylase, biotin carboxylase subunit: EH197_18600; acetyl-CoA carboxylase carboxyl transferase subunit alpha: EH197_18590; acetyl-CoA carboxylase carboxyl transferase subunit beta: EH197_18595; acetyl-CoA carboxylase biotin carboxyl carrier protein: accB (EH197_18610).
(2) Malonyl-CoA <=> Malonyl-[acyl-carrier protein]. Malonyl-CoA + Acyl-carrier protein <=> CoA + Malonyl-[acyl-carrier protein] (R01626, EC 2.3.1.39). Catalysed by [acyl-carrier-protein] S-malonyltransferase: fabD (EH197_18625).
(3) From the substrate of step 1: Acetyl-CoA <=> Acetyl-[acyl-carrier protein]. Reaction R01624. No gene is listed for this step.
(4) Acetyl-[acyl-carrier protein] + Malonyl-[acyl-carrier protein] <=> Acetoacetyl-[acp]. Reaction R04355 (fabF), as in step 1 of module M00083.
  Alternative to steps 3-4: Acetyl-CoA + Malonyl-[acyl-carrier protein] <=> Acetoacetyl-[acp]. Acetyl-CoA + Malonyl-[acyl-carrier protein] <=> Acetoacetyl-[acp] + CoA + CO2 (R10707, EC 2.3.1.180). Catalysed by 3-oxoacyl-[acyl-carrier-protein] synthase III: EH197_18635.

## Pyruvate oxidation, pyruvate => acetyl-CoA (module M00307, complete in this genome)
(1) Pyruvate + Thiamin diphosphate => 2-(alpha-Hydroxyethyl)thiamine diphosphate. Pyruvate + Thiamin diphosphate <=> 2-(alpha-Hydroxyethyl)thiamine diphosphate + CO2 (R00014, EC 1.2.4.1, 2.2.1.6). Catalysed by pyruvate dehydrogenase E1 component subunit alpha: pdhA (EH197_15845); pyruvate dehydrogenase E1 component subunit beta: EH197_15840; acetolactate synthase I/II/III large subunit: ilvB, alsS; acetolactate synthase I/III small subunit: ilvN.
(2) 2-(alpha-Hydroxyethyl)thiamine diphosphate + Enzyme N6-(lipoyl)lysine <=> [Dihydrolipoyllysine-residue acetyltransferase] S-acetyldihydrolipoyllysine + Thiamin diphosphate (R03270, EC 1.2.4.1). Catalysed by pyruvate dehydrogenase E1 component subunit alpha: pdhA; pyruvate dehydrogenase E1 component subunit beta: EH197_15840.
(3) [Dihydrolipoyllysine-residue acetyltransferase] S-acetyldihydrolipoyllysine => Acetyl-CoA + Enzyme N6-(dihydrolipoyl)lysine. Acetyl-CoA + Enzyme N6-(dihydrolipoyl)lysine <=> CoA + [Dihydrolipoyllysine-residue acetyltransferase] S-acetyldihydrolipoyllysine (R02569, EC 2.3.1.12). Catalysed by pyruvate dehydrogenase E2 component (dihydrolipoyllysine-residue acetyltransferase): EH197_00980, EH197_15835.
  Alternative to steps 1-3: Pyruvate <=> Acetyl-CoA. Pyruvate + CoA + NAD+ <=> Acetyl-CoA + CO2 + NADH + H+ (R00209, EC 1.2.1.104). Catalysed by pyruvate dehydrogenase E1 component subunit alpha: pdhA; pyruvate dehydrogenase E1 component subunit beta: EH197_15840; dihydrolipoyl dehydrogenase: lpdA (EH197_00985), lpdA (EH197_15830); pyruvate dehydrogenase E2 component (dihydrolipoyllysine-residue acetyltransferase): EH197_00980, EH197_15835. Alternatively: 2 Reduced ferredoxin + Acetyl-CoA + CO2 + 2 H+ <=> 2 Oxidized ferredoxin + Pyruvate + CoA (R01196, EC 1.2.7.1). Catalysed by pyruvate-ferredoxin/flavodoxin oxidoreductase: nifJ (EH197_16260). Alternatively: Pyruvate + CoA + Oxidized flavodoxin <=> Acetyl-CoA + CO2 + Reduced flavodoxin (R10866, EC 1.2.8.1). Catalysed by pyruvate-ferredoxin/flavodoxin oxidoreductase: nifJ.
(4) Enzyme N6-(dihydrolipoyl)lysine <=> Enzyme N6-(lipoyl)lysine. Enzyme N6-(dihydrolipoyl)lysine + NAD+ <=> Enzyme N6-(lipoyl)lysine + NADH + H+ (R07618, EC 1.8.1.4). Catalysed by dihydrolipoyl dehydrogenase: lpdA.

## dTDP-L-Rha biosynthesis, Glc-1P => dTDP-L-Rha (module M00793, complete in this genome)
(1) D-Glucose 1-phosphate <=> dTDP-glucose. dTTP + D-Glucose 1-phosphate <=> Diphosphate + dTDP-glucose (R02328, EC 2.7.7.24). Catalysed by glucose-1-phosphate thymidylyltransferase: rfbA (EH197_18955).
(2) dTDP-glucose <=> dTDP-4-oxo-6-deoxy-D-glucose. dTDP-glucose <=> dTDP-4-oxo-6-deoxy-D-glucose + H2O (R06513, EC 4.2.1.46). Catalysed by dTDP-glucose 4,6-dehydratase: rfbB (EH197_18945).
(3) dTDP-4-oxo-6-deoxy-D-glucose <=> dTDP-4-dehydro-beta-L-rhamnose (R06514, EC 5.1.3.13). Catalysed by dTDP-4-dehydrorhamnose 3,5-epimerase: rfbC (EH197_18950).
(4) dTDP-4-dehydro-beta-L-rhamnose <=> dTDP-L-rhamnose. dTDP-L-rhamnose + NADP+ <=> dTDP-4-dehydro-beta-L-rhamnose + NADPH + H+ (R02777, EC 1.1.1.133). Catalysed by dTDP-4-dehydrorhamnose reductase: EH197_02575, rfbD (EH197_12515), rfbD (EH197_18940).

## Glycogen biosynthesis, glucose-1P => glycogen/starch (module M00854, complete in this genome)
(1) D-Glucose 1-phosphate <=> UDP-glucose. UTP + D-Glucose 1-phosphate <=> Diphosphate + UDP-glucose (R00289, EC 2.7.7.9). Catalysed by UTP--glucose-1-phosphate uridylyltransferase: galU (EH197_10730).
(2) UDP-glucose <=> Amylose. Reaction R00292. No gene is listed for this step.
(3) From the substrate of step 1: D-Glucose 1-phosphate <=> ADP-glucose. ATP + D-Glucose 1-phosphate <=> Diphosphate + ADP-glucose (R00948, EC 2.7.7.27). Catalysed by glucose-1-phosphate adenylyltransferase: EH197_14425, glgD (EH197_14430).
(4) ADP-glucose <=> Amylose. ADP-glucose + Amylose <=> ADP + Amylose (R02421, EC 2.4.1.21). Catalysed by starch synthase: glgA (EH197_14435).
(5) Amylose <=> Starch (R02110, EC 2.4.1.18). Catalysed by 1,4-alpha-glucan branching enzyme: glgB (EH197_14420).

## Thiamine salvage pathway, HMP/HET => TMP (module M00899, complete in this genome)
(1) 5-(2-Hydroxyethyl)-4-methylthiazole <=> 4-Methyl-5-(2-phosphooxyethyl)thiazole. ATP + 5-(2-Hydroxyethyl)-4-methylthiazole <=> ADP + 4-Methyl-5-(2-phosphooxyethyl)thiazole (R04448, EC 2.7.1.50). Catalysed by hydroxyethylthiazole kinase: EH197_23525.
(2) New starting compound: 4-Amino-5-hydroxymethyl-2-methylpyrimidine <=> 4-Amino-2-methyl-5-(phosphooxymethyl)pyrimidine. ATP + 4-Amino-5-hydroxymethyl-2-methylpyrimidine <=> ADP + 4-Amino-2-methyl-5-(phosphooxymethyl)pyrimidine (R03471, EC 2.7.1.49). Catalysed by hydroxymethylpyrimidine/phosphomethylpyrimidine kinase: thiD (EH197_23515).
(3) 4-Amino-2-methyl-5-(phosphooxymethyl)pyrimidine <=> 4-Amino-5-hydroxymethyl-2-methylpyrimidine diphosphate. ATP + 4-Amino-2-methyl-5-(phosphooxymethyl)pyrimidine <=> ADP + 4-Amino-5-hydroxymethyl-2-methylpyrimidine diphosphate (R04509, EC 2.7.4.7). Catalysed by hydroxymethylpyrimidine/phosphomethylpyrimidine kinase: thiD.
(4) 4-Amino-5-hydroxymethyl-2-methylpyrimidine diphosphate + 4-Methyl-5-(2-phosphooxyethyl)thiazole <=> Thiamin monophosphate. 4-Amino-5-hydroxymethyl-2-methylpyrimidine diphosphate + 4-Methyl-5-(2-phosphooxyethyl)thiazole <=> Diphosphate + Thiamin monophosphate (R03223, EC 2.5.1.3). Catalysed by thiamine-phosphate pyrophosphorylase: EH197_23520.

## C10-C20 isoprenoid biosynthesis, bacteria (module M00364, complete in this genome)
(1) Dimethylallyl diphosphate + Isopentenyl diphosphate <=> Geranyl diphosphate. Dimethylallyl diphosphate + Isopentenyl diphosphate <=> Diphosphate + Geranyl diphosphate (R01658, EC 2.5.1.1). Catalysed by geranylgeranyl diphosphate synthase, type II: EH197_19150.
(2) Geranyl diphosphate + Isopentenyl diphosphate <=> trans,trans-Farnesyl diphosphate. Geranyl diphosphate + Isopentenyl diphosphate <=> Diphosphate + trans,trans-Farnesyl diphosphate (R02003, EC 2.5.1.10). Catalysed by geranylgeranyl diphosphate synthase, type II: EH197_19150.
(3) trans,trans-Farnesyl diphosphate + Isopentenyl diphosphate <=> Geranylgeranyl diphosphate. trans,trans-Farnesyl diphosphate + Isopentenyl diphosphate <=> Diphosphate + Geranylgeranyl diphosphate (R02061, EC 2.5.1.29). Catalysed by geranylgeranyl diphosphate synthase, type II: EH197_19150.

## Proline biosynthesis, glutamate => proline (module M00015, complete in this genome)
(1) L-Glutamate <=> L-Glutamyl 5-phosphate. ATP + L-Glutamate <=> ADP + L-Glutamyl 5-phosphate (R00239, EC 2.7.2.11). Catalysed by glutamate 5-kinase: proB (EH197_03270), proB (EH197_10820).
(2) L-Glutamyl 5-phosphate <=> L-Glutamate 5-semialdehyde. L-Glutamate 5-semialdehyde + Orthophosphate + NADP+ <=> L-Glutamyl 5-phosphate + NADPH + H+ (R03313, EC 1.2.1.41). Catalysed by glutamate-5-semialdehyde dehydrogenase: EH197_10815.
(3) L-Glutamate 5-semialdehyde <=> (S)-1-Pyrroline-5-carboxylate. L-Glutamate 5-semialdehyde <=> (S)-1-Pyrroline-5-carboxylate + H2O (R03314). Non-enzymatic.
(4) (S)-1-Pyrroline-5-carboxylate <=> L-Proline. L-Proline + NADP+ <=> (S)-1-Pyrroline-5-carboxylate + NADPH + H+ (R01251, EC 1.5.1.2). Catalysed by pyrroline-5-carboxylate reductase: proC (EH197_00990).

## Arginine biosynthesis, ornithine => arginine (module M00844, complete in this genome)
(1) Carbamoyl phosphate + L-Ornithine <=> L-Citrulline. Carbamoyl phosphate + L-Ornithine <=> Orthophosphate + L-Citrulline (R01398, EC 2.1.3.3). Catalysed by ornithine carbamoyltransferase: argF (EH197_18355).
(2) L-Citrulline + L-Aspartate <=> N-(L-Arginino)succinate. ATP + L-Citrulline + L-Aspartate <=> AMP + Diphosphate + N-(L-Arginino)succinate (R01954, EC 6.3.4.5). Catalysed by argininosuccinate synthase: EH197_23980.
(3) N-(L-Arginino)succinate <=> L-Arginine + Fumarate. N-(L-Arginino)succinate <=> Fumarate + L-Arginine (R01086, EC 4.3.2.1). Catalysed by argininosuccinate lyase: argH (EH197_23985).

## Cysteine biosynthesis, serine => cysteine (module M00021, complete in this genome)
(1) L-Serine <=> O-Acetyl-L-serine. L-Serine + Acetyl-CoA <=> O-Acetyl-L-serine + CoA (R00586, EC 2.3.1.30). Catalysed by serine O-acetyltransferase: cysE (EH197_01300).
(2) O-Acetyl-L-serine + Hydrogen sulfide <=> L-Cysteine. O-Acetyl-L-serine + Hydrogen sulfide <=> L-Cysteine + Acetate (R00897, EC 2.5.1.47). Catalysed by cysteine synthase: cysK (EH197_03100), cysK (EH197_15975), EH197_23070.

## Phosphate acetyltransferase-acetate kinase pathway, acetyl-CoA => acetate (module M00579, complete in this genome)
(1) Acetyl-CoA <=> Acetyl phosphate. Acetyl-CoA + Orthophosphate <=> CoA + Acetyl phosphate (R00230, EC 2.3.1.8). Catalysed by phosphate acetyltransferase: pta (EH197_12250); putative phosphotransacetylase: pduL (EH197_02965), pduL (EH197_15365).
(2) Acetyl phosphate <=> Acetate. ATP + Acetate <=> ADP + Acetyl phosphate (R00315, EC 2.7.2.1). Catalysed by acetate kinase: EH197_11635.

## Lysine biosynthesis, succinyl-DAP pathway, aspartate => lysine (module M00016, partly present)
(1) L-Aspartate <=> 4-Phospho-L-aspartate. Reaction R00480 (EH197_10335), as in step 1 of module M00017.
(2) 4-Phospho-L-aspartate <=> L-Aspartate 4-semialdehyde. Reaction R02291 (EH197_09690), as in step 2 of module M00017.
(3) L-Aspartate 4-semialdehyde <=> (2S,4S)-4-Hydroxy-2,3,4,5-tetrahydrodipicolinate. Reaction R10147 (dapA, EH197_06935), as in step 3 of module M00526.
(4) (2S,4S)-4-Hydroxy-2,3,4,5-tetrahydrodipicolinate <=> 2,3,4,5-Tetrahydrodipicolinate. Reaction R04198 (EH197_06930, EH197_20745), as in step 4 of module M00526. Alternatively: Reaction R04199 (EH197_06930, EH197_20745), as in step 4 of module M00526.
(5) 2,3,4,5-Tetrahydrodipicolinate <=> N-Succinyl-2-L-amino-6-oxoheptanedioate. Succinyl-CoA + 2,3,4,5-Tetrahydrodipicolinate + H2O <=> CoA + N-Succinyl-2-L-amino-6-oxoheptanedioate (R04365, EC 2.3.1.117). Catalysed by 2,3,4,5-tetrahydropyridine-2,6-dicarboxylate N-succinyltransferase: dapD (EH197_06925).
(6) N-Succinyl-2-L-amino-6-oxoheptanedioate <=> N-Succinyl-LL-2,6-diaminoheptanedioate. N-Succinyl-LL-2,6-diaminoheptanedioate + 2-Oxoglutarate <=> N-Succinyl-2-L-amino-6-oxoheptanedioate + L-Glutamate (R04475, EC 2.6.1.17). Catalysed by acetylornithine/N-succinyldiaminopimelate aminotransferase: EH197_15220.
(7) N-Succinyl-LL-2,6-diaminoheptanedioate <=> LL-2,6-Diaminoheptanedioate. Reaction R02734. No gene is listed for this step.
(8) LL-2,6-Diaminoheptanedioate <=> meso-2,6-Diaminoheptanedioate (R02735, EC 5.1.1.7). Catalysed by diaminopimelate epimerase: EH197_06960.
(9) meso-2,6-Diaminoheptanedioate <=> L-Lysine. Reaction R00451 (lysA), as in step 7 of module M00526.

## Cobalamin biosynthesis, cobyrinate a,c-diamide => cobalamin (module M00122, partly present)
(1) Cob(II)yrinate a,c diamide <=> Adenosyl cobyrinate a,c diamide. 2 ATP + 2 Cob(II)yrinate a,c diamide + [Reduced NADPH---hemoprotein reductase] <=> 2 Triphosphate + 2 Adenosyl cobyrinate a,c diamide + [Oxidized NADPH---hemoprotein reductase] (R12184, EC 2.5.1.17). Catalysed by cob(I)alamin adenosyltransferase: EH197_05035, EH197_14030, EH197_15305.
